Pathway: Non-homologous end-joining - Sinorhizobium fredii USDA 257
KEGG pathway sfd03450
Organism: Sinorhizobium fredii USDA 257 (Prokaryotes > Bacteria > Alphaproteobacteria > Sinorhizobium)
Genes are placed on KEGG's reference pathway by orthology. The organism may not use every step.
Class: Genetic Information Processing > Replication and repair

## Genes
USDA257_c15170: putative DNA repair protein [K10979]
USDA257_c16560: putative DNA repair protein [K10979]
USDA257_c16590: putative DNA repair protein [K10979]
USDA257_c52050: putative DNA repair protein [K10979]
ykoU2 (USDA257_c16580): putative ATP-dependent DNA ligase YkoU [K01971; EC 6.5.1.1]
USDA257_c28000: putative DNA ligase-like protein [K01971; EC 6.5.1.1]
USDA257_c29030: putative DNA ligase-like protein [K01971; EC 6.5.1.1]
ligD (USDA257_c41770): DNA polymerase LigD ligase region [K01971; EC 6.5.1.1]
ykoU3 (USDA257_c52060): putative ATP-dependent DNA ligase YkoU [K01971; EC 6.5.1.1]
